One subsystem of Model Exported from COBRA Toolbox (emilpaulitz/PCM), a genome-scale metabolic model of an organism or community that the file does not name: 12 reactions and 8 genes.

1. L-Leucine:2-oxoglutarate aminotransferase, EC 2.6.1.42
   alpha-Ketoglutarate, 2-Oxoglutarate + L-Leucine + 0.0861593 prot_G00752 → Glutamate + 4-Methyl-2-oxopentanoate  (chloroplast)
   Genes: ATAre_1_3G44870
   Rhea 18321, 18322; KEGG R01090; MetaNetX MNXR192685

2. L-Leucine:2-oxoglutarate aminotransferase (reversible), EC 2.6.1.42
   Glutamate + 4-Methyl-2-oxopentanoate + 0.148933 prot_G00752 → alpha-Ketoglutarate, 2-Oxoglutarate + L-Leucine  (chloroplast)
   Genes: ATAre_1_3G44870
   Rhea 18321, 18322; KEGG R01090; MetaNetX MNXR192685

3. acetyl-CoA:3-methyl-2-oxobutanoate C-acetyltransferase (thioester-hydrolysing, carboxymethyl-forming);, EC 2.3.3.13
   H2O, water + [FA0705] CoA 2:0 [Acetyl coenzyme A] + 3-Methyl-2-oxobutanoate + 0.0352951 prot_G00197 → H+, proton + alpha-Isopropylmalate + CoA  (chloroplast)
   Genes: ATAre_1_1G27050
   Rhea 21524, 21525; KEGG R01213; MetaNetX MNXR188277

4. 2-Isopropylmalate hydro-lyase, EC 4.2.1.33
   2 H+, proton + alpha-Isopropylmalate + 7.76034e-05 prot_G00610 + 0.000159901 prot_G00982 → H2O, water + 2-Isopropylmaleate  (chloroplast)
   Genes: ATAre_1_2G41330 and ATAre_1_4G20310
   Rhea 16293, 16294; KEGG R03968; MetaNetX MNXR195472

5. acetyl-CoA:3-methyl-2-oxobutanoate C-acetyltransferase (thioester-hydrolysing, carboxymethyl-forming);, EC 2.3.3.13
   H2O, water + [FA0705] CoA 2:0 [Acetyl coenzyme A] + 3-Methyl-2-oxobutanoate + 0.0350235 prot_G00167 → H+, proton + alpha-Isopropylmalate + CoA  (chloroplast)
   Genes: ATAre_1_1G65250
   Rhea 21524, 21525; KEGG R01213; MetaNetX MNXR188277

6. 3-Isopropylmalate hydro-lyase, EC 4.2.1.33
   2 H+, proton + (2R,3S)-3-Isopropylmalate + 7.76034e-05 prot_G00610 + 0.000159901 prot_G00982 → H2O, water + 2-Isopropylmaleate  (chloroplast)
   Genes: ATAre_1_2G41330 and ATAre_1_4G20310
   Rhea 10676, 10677; KEGG R04001; MetaNetX MNXR195474

7. acetyl-CoA:3-methyl-2-oxobutanoate C-acetyltransferase (thioester-hydrolysing, carboxymethyl-forming);, EC 2.3.3.13
   H2O, water + [FA0705] CoA 2:0 [Acetyl coenzyme A] + 3-Methyl-2-oxobutanoate + 0.0282556 prot_G01470 → H+, proton + alpha-Isopropylmalate + CoA  (chloroplast)
   Genes: ATAre_1_5G29550
   Rhea 21524, 21525; KEGG R01213; MetaNetX MNXR188277

8. (2R,3S)-3-isopropylmalate:NAD+ oxidoreductase, EC 1.1.1.85
   H+, proton + (2R,3S)-3-Isopropylmalate + NAD+ + 1.10641 prot_G00377 → NADH + (2S)-2-Isopropyl-3-oxosuccinate  (chloroplast)
   Genes: ATAre_1_1G71420
   Rhea 10892, 10893; KEGG R04426; MetaNetX MNXR100878

9. 2-Oxo-4-methyl-3-carboxypentanoate decarboxylation, EC 1.1.1.85
   (2S)-2-Isopropyl-3-oxosuccinate + 1.10641 prot_G00377 → H+, proton + 4-Methyl-2-oxopentanoate + CO2, carbon dioxide  (chloroplast)
   Genes: ATAre_1_1G71420
   Rhea 25078, 25079; KEGG R01652; MetaNetX MNXR102180

10. acetyl-CoA:3-methyl-2-oxobutanoate C-acetyltransferase (thioester-hydrolysing, carboxymethyl-forming);, EC 2.3.3.13
   H2O, water + [FA0705] CoA 2:0 [Acetyl coenzyme A] + 3-Methyl-2-oxobutanoate + 0.0279 prot_G01287 → H+, proton + alpha-Isopropylmalate + CoA  (chloroplast)
   Genes: ATAre_1_5G29560
   Rhea 21524, 21525; KEGG R01213; MetaNetX MNXR188277

11. 2-Isopropylmalate hydro-lyase (reversible), EC 4.2.1.33
   H2O, water + 2-Isopropylmaleate + 7.76034e-05 prot_G00610 + 0.000159901 prot_G00982 → 2 H+, proton + alpha-Isopropylmalate  (chloroplast)
   Genes: ATAre_1_2G41330 and ATAre_1_4G20310
   Rhea 16293, 16294; KEGG R03968; MetaNetX MNXR195472

12. 3-Isopropylmalate hydro-lyase (reversible), EC 4.2.1.33
   H2O, water + 2-Isopropylmaleate + 7.76034e-05 prot_G00610 + 0.000159901 prot_G00982 → 2 H+, proton + (2R,3S)-3-Isopropylmalate  (chloroplast)
   Genes: ATAre_1_2G41330 and ATAre_1_4G20310
   Rhea 10676, 10677; KEGG R04001; MetaNetX MNXR195474

Subsystem: MetaCyc:L-leucine biosynthesis